azospira_genomic (mishakula-group/community_sampling): fatty acid alpha-oxidation I
Organism: an organism or community that the file does not name
3 reactions and 11 genes.
The model file names no subsystems; reactions are grouped by the subsystem or pathway that their identifiers have in BiGG, VMH, KEGG or MetaCyc, so a group may be only a fragment of its pathway.

reaction | equation | compartment | EC | gene rule | PMID
aldehyde dehydrogenase [NAD(P)+] | Decanal0 [agri_c] + 0.01 agri_rxn09956_agri_c0_agri_c upper bound [fraction_reaction] + H2O0 [agri_c] + NAD0 [agri_c] <-> 0.01 agri_rxn09956_agri_c0_agri_c lower bound [fraction_reaction] + 2 H+0 [agri_c] + NADH0 [agri_c] + Decanoate0 [agri_c] | several | 1.2.1.5 | agri_NZ_CP026363_1_1307918_1309393 or agri_NZ_CP026363_1_1496084_1494684 or agri_NZ_CP026363_1_1632540_1633955 or agri_NZ_CP026363_1_1675019_1676464 or agri_NZ_CP026363_1_1739314_1740729 or agri_NZ_CP026363_1_3147597_3146161 or agri_NZ_CP026363_1_3783971_3782724 or agri_NZ_CP026363_1_4363170_4361755 or agri_NZ_CP026363_1_689563_690984 or agri_NZ_CP026363_1_814504_812999 or agri_NZ_CP026363_1_821965_823377 | -
aldehyde dehydrogenase [NAD(P)+] | Dodecanal0 [agri_c] + 0.01 agri_rxn09958_agri_c0_agri_c upper bound [fraction_reaction] + H2O0 [agri_c] + NAD0 [agri_c] <-> 0.01 agri_rxn09958_agri_c0_agri_c lower bound [fraction_reaction] + 2 H+0 [agri_c] + NADH0 [agri_c] + ddca0 [agri_c] | several | 1.2.1.5 | agri_NZ_CP026363_1_1307918_1309393 or agri_NZ_CP026363_1_1496084_1494684 or agri_NZ_CP026363_1_1632540_1633955 or agri_NZ_CP026363_1_1675019_1676464 or agri_NZ_CP026363_1_1739314_1740729 or agri_NZ_CP026363_1_3147597_3146161 or agri_NZ_CP026363_1_3783971_3782724 or agri_NZ_CP026363_1_4363170_4361755 or agri_NZ_CP026363_1_689563_690984 or agri_NZ_CP026363_1_814504_812999 or agri_NZ_CP026363_1_821965_823377 | -
aldehyde dehydrogenase [NAD(P)+] | tetradecanal0 [agri_c] + 0.01 agri_rxn09960_agri_c0_agri_c upper bound [fraction_reaction] + H2O0 [agri_c] + NAD0 [agri_c] <-> 0.01 agri_rxn09960_agri_c0_agri_c lower bound [fraction_reaction] + 2 H+0 [agri_c] + NADH0 [agri_c] + Myristic acid0 [agri_c] | several | 1.2.1.5 | agri_NZ_CP026363_1_1307918_1309393 or agri_NZ_CP026363_1_1496084_1494684 or agri_NZ_CP026363_1_1632540_1633955 or agri_NZ_CP026363_1_1675019_1676464 or agri_NZ_CP026363_1_1739314_1740729 or agri_NZ_CP026363_1_3147597_3146161 or agri_NZ_CP026363_1_3783971_3782724 or agri_NZ_CP026363_1_4363170_4361755 or agri_NZ_CP026363_1_689563_690984 or agri_NZ_CP026363_1_814504_812999 or agri_NZ_CP026363_1_821965_823377 | -

Genes: agri_NZ_CP026363_1_1307918_1309393, agri_NZ_CP026363_1_1496084_1494684, agri_NZ_CP026363_1_1632540_1633955, agri_NZ_CP026363_1_1675019_1676464, agri_NZ_CP026363_1_1739314_1740729, agri_NZ_CP026363_1_3147597_3146161, agri_NZ_CP026363_1_3783971_3782724, agri_NZ_CP026363_1_4363170_4361755, agri_NZ_CP026363_1_689563_690984, agri_NZ_CP026363_1_814504_812999, agri_NZ_CP026363_1_821965_823377